One subsystem of 1261636.0 (lanl/friendlyNets), a genome-scale metabolic model of Anaerostipes sp. 494a: 5 reactions and 5 genes.
The model file names no subsystems; reactions are grouped by the subsystem or pathway that their identifiers have in BiGG, VMH, KEGG or MetaCyc, so a group may be only a fragment of its pathway.

reaction | equation | compartment | EC | gene rule | PMID
ATP phosphohydrolase (molybdate-importing) | Molybdate [extracellular space] + H2O [cytosol] + ATP [cytosol] => Molybdate [cytosol] + ADP [cytosol] + Phosphate [cytosol] + H+ [cytosol] | several | 3.6.3.29, 3.A.1.8.- | WP_075760494.1 | -
adenylyl-molybdopterin:molybdate molybdate transferase (AMP-forming) | 5'-O-{[({[(5aR,8R,9aR)-2-amino-4-oxo-6-sulfanyl-7-sulfido-3,5,5a,8,9a,10-hexahydro-4H-pyrano[3,2-g]pteridin-8-yl]methoxy}phosphinato)oxy]phosphinato}adenosine + H+ + Molybdate => Mo-molybdopterin + H2O + AMP | cytosol | 2.10.1.1 | WP_075758664.1 | -
rxn45425_c0 | A(H2) + S-Adenosyl-L-methionine + GTP <=> 5'-Deoxyadenosine + an oxidized electron carrier + (8S)-3',8-cyclo-7,8-dihydroguanosine 5'-triphosphate + L-Methionine + H+ | cytosol | 4.1.99.22 | WP_075758669.1 | -
rxn45996_c0 | H2O + (8S)-3',8-cyclo-7,8-dihydroguanosine 5'-triphosphate <=> 8-amino-2,12,12-trihydroxy-4,4a,5a,6,9,10,11,11a,12,12a-decahydro-[1,3,2]dioxaphosphinino[4',5':5,6]pyrano[3,2-g]pteridine 2-oxide + PPi | cytosol | 4.6.1.17 | WP_075758668.1 | -
ATP:molybdopterin adenylyltransferase | Molybdopterin + ATP <=> PPi + 5'-O-{[({[(5aR,8R,9aR)-2-amino-4-oxo-6-sulfanyl-7-sulfido-3,5,5a,8,9a,10-hexahydro-4H-pyrano[3,2-g]pteridin-8-yl]methoxy}phosphinato)oxy]phosphinato}adenosine | cytosol | 2.7.7.75 | WP_075758667.1 | -

Subsystem: molybdenum cofactor biosynthesis